Transport in an organism or community that the file does not name (part 2 of 2)
Subsystem of SRR9222056.asm1 (Gibbons-Lab/2021_microbiome_course_data), a genome-scale metabolic model of an organism or community that the file does not name. It holds 182 reactions and 160 genes.
The model file names no subsystems; reactions are grouped by the subsystem or pathway that their identifiers have in BiGG, VMH, KEGG or MetaCyc, so a group may be only a fragment of its pathway.

96. L-leucine transport in via sodium symport (LEUt4rpp)
   L-Leucine [periplasm] + Sodium [periplasm] <-> L-Leucine [cytosol] + Sodium [cytosol]
   Genes: k79_125_192

97. L leucine reversible transport via proton symport (LEUt2r)
   H+ [extracellular space] + L-Leucine [extracellular space] -> H+ [cytosol] + L-Leucine [cytosol]
   Genes: k79_125_192

98. Laminoribiose transport via ABC-transporter (LMN2abc)
   ATP [cytosol] + H2O [cytosol] + Laminaribiose [extracellular space] -> ADP [cytosol] + H+ [cytosol] + Laminaribiose [cytosol] + Phosphate [cytosol]
   Genes: k79_99_2 and k79_99_3

99. MALTHPabc
   ATP [cytosol] + H2O [cytosol] + Maltoheptaose [extracellular space] -> ADP [cytosol] + H+ [cytosol] + Maltoheptaose [cytosol] + Phosphate [cytosol]
   Genes: k79_130_27 and k79_41_3

100. Maltohexaose transport via ABC system (MALTHXabc)
   ATP [cytosol] + H2O [cytosol] + Maltohexaose [extracellular space] -> ADP [cytosol] + H+ [cytosol] + Maltohexaose [cytosol] + Phosphate [cytosol]
   Genes: k79_41_3 and k79_99_2 and k79_99_3

101. Maltotriose transport via ABC system (MALTTRabc), EC 3.6.3
   ATP [cytosol] + H2O [cytosol] + Maltotriose [extracellular space] -> ADP [cytosol] + H+ [cytosol] + Maltotriose [cytosol] + Phosphate [cytosol]
   Genes: k79_99_3 or (k79_99_2 and k79_99_3) or (k79_41_3 and k79_99_2 and k79_99_3)

102. Maltose transport via ABC system (MALTabc), EC 3.6.3.19
   ATP [cytosol] + H2O [cytosol] + Maltose [extracellular space] -> ADP [cytosol] + H+ [cytosol] + Maltose [cytosol] + Phosphate [cytosol]
   Genes: k79_41_3 or k79_99_3 or (k79_130_26 and k79_130_27) or (k79_130_26 and k79_158_45) or (k79_130_27 and k79_41_3) or (k79_99_2 and k79_99_3) or (k79_130_25 and k79_130_26 and k79_130_27 and k79_41_3)

103. Maltose transport via PEP:Pyr PTS (MALTpts)
   Maltose [extracellular space] + Phosphoenolpyruvate [cytosol] -> Maltose 6'-phosphate [cytosol] + Pyruvate [cytosol]
   Genes: (k79_108_73 and k79_108_74) or (k79_108_75 and k79_108_76) or (k79_108_73 and k79_108_74 and k79_108_76 and k79_134_73)

104. Malate HNa lactate antiporter (MALt10)
   2 H+ [extracellular space] + L-Lactate [cytosol] + L-Malate [extracellular space] + Sodium [cytosol] -> 2 H+ [cytosol] + L-Lactate [extracellular space] + L-Malate [cytosol] + Sodium [extracellular space]
   Genes: k79_21_97

105. L malate reversible transport via proton symport (MALt2r)
   H+ [extracellular space] + L-Malate [extracellular space] -> H+ [cytosol] + L-Malate [cytosol]
   Genes: k79_55_57

106. Mannobiose transport via ABC transporter (MANBabc)
   ATP [cytosol] + H2O [cytosol] + Mannobiose (beta-1,4) [extracellular space] -> ADP [cytosol] + H+ [cytosol] + Mannobiose (beta-1,4) [cytosol] + Phosphate [cytosol]
   Genes: k79_147_45

107. Mannotriose transport via ABC transporter (MANTRabc)
   ATP [cytosol] + H2O [cytosol] + Mannotriose (beta-1,4) [extracellular space] -> ADP [cytosol] + H+ [cytosol] + Mannotriose (beta-1,4) [cytosol] + Phosphate [cytosol]
   Genes: k79_147_45

108. D-mannose transport via PEP:Pyr PTS (MANpts)
   D-Mannose [extracellular space] + Phosphoenolpyruvate [cytosol] -> D-Mannose 6-phosphate [cytosol] + Pyruvate [cytosol]
   Genes: k79_163_30 or k79_86_79 or (k79_108_73 and k79_108_74) or (k79_86_78 and k79_86_80) or (k79_86_79 and k79_86_80) or (k79_108_73 and k79_108_74 and k79_147_30) or (k79_108_73 and k79_108_74 and k79_86_79) or (k79_108_73 and k79_108_74 and k79_86_80) or (k79_86_78 and k79_86_79 and k79_86_80) or (k79_108_73 and k79_108_74 and k79_108_76 and k79_147_30)

109. Melibiose transport via ABC system (import) (MELIBabc)
   ATP [cytosol] + H2O [cytosol] + Melibiose [extracellular space] -> ADP [cytosol] + H+ [cytosol] + Melibiose [cytosol] + Phosphate [cytosol]
   Genes: k79_99_2 and k79_99_3

110. L-Methionine S-oxide transport via ABC system (METSOX1abc)
   ATP [cytosol] + H2O [cytosol] + L-Methionine Sulfoxide [extracellular space] -> ADP [cytosol] + H+ [cytosol] + L-Methionine Sulfoxide [cytosol] + Phosphate [cytosol]
   Genes: (k79_110_44 and k79_110_45) or (k79_110_44 and k79_121_31)

111. L-Methionine R-oxide transport via ABC system (METSOX2abc)
   ATP [cytosol] + H2O [cytosol] + L-methionine-R-sulfoxide [extracellular space] -> ADP [cytosol] + H+ [cytosol] + L-methionine-R-sulfoxide [cytosol] + Phosphate [cytosol]
   Genes: (k79_110_44 and k79_110_45) or (k79_110_44 and k79_121_31)

112. L methionine R oxide transport via ABC system (METSRabc)
   ATP [cytosol] + H2O [cytosol] + L methionine R oxide [extracellular space] -> ADP [cytosol] + H+ [cytosol] + L methionine R oxide [cytosol] + Phosphate [cytosol]
   Genes: (k79_110_43 and k79_110_44 and k79_110_45) or (k79_153_10 and k79_153_11 and k79_95_9)

113. L methionine S oxide transport via ABC system (METSabc)
   ATP [cytosol] + H2O [cytosol] + L Methionine S oxide [extracellular space] -> ADP [cytosol] + H+ [cytosol] + L Methionine S oxide [cytosol] + Phosphate [cytosol]
   Genes: (k79_110_43 and k79_110_44 and k79_110_45) or (k79_153_10 and k79_153_11 and k79_95_9)

114. L-methionine transport via ABC system (METabc)
   ATP [cytosol] + H2O [cytosol] + L-Methionine [extracellular space] -> ADP [cytosol] + H+ [cytosol] + L-Methionine [cytosol] + Phosphate [cytosol]
   Genes: k79_121_30 or k79_125_139 or k79_153_10 or k79_41_6 or k79_95_9 or (k79_110_44 and k79_121_29) or (k79_110_45 and k79_121_30) or (k79_121_30 and k79_121_31) or (k79_110_43 and k79_110_44 and k79_110_45) or (k79_110_44 and k79_110_45 and k79_121_29) or (k79_110_44 and k79_121_29 and k79_121_31) or (k79_110_45 and k79_121_29 and k79_121_30) or (k79_121_29 and k79_121_30 and k79_121_31) or (k79_153_10 and k79_153_11 and k79_95_9)

115. D-Mannitol 1-phosphate transport (transport mechanism unknown - evidence from biolog data) (MNL1P_Et)
   D-Mannitol 1-phosphate [extracellular space] <-> D-Mannitol 1-phosphate [cytosol]

116. Mannitol transport via PEP:Pyr PTS (MNLpts)
   D-Mannitol [extracellular space] + Phosphoenolpyruvate [cytosol] -> D-Mannitol 1-phosphate [cytosol] + Pyruvate [cytosol]
   Genes: k79_108_73 and k79_108_74

117. Manganese transport via ABC system (MNabc), EC 3.6.3.35
   ATP [cytosol] + H2O [cytosol] + Manganese [extracellular space] -> ADP [cytosol] + H+ [cytosol] + Manganese [cytosol] + Phosphate [cytosol]
   Genes: k79_103_65 or k79_158_14 or (k79_147_43 and k79_147_47) or (k79_147_47 and k79_147_48) or (k79_147_47 and k79_58_9)

118. Molybdate transport via ABC system (MOBDabc), EC 3.6.3.29
   ATP [cytosol] + H2O [cytosol] + Molybdate [extracellular space] -> ADP [cytosol] + H+ [cytosol] + Molybdate [cytosol] + Phosphate [cytosol]
   Genes: k79_134_45 or k79_134_46 or k79_140_86 or k79_21_86 or k79_79_116 or (k79_134_45 and k79_134_46) or (k79_134_45 and k79_140_86) or (k79_134_45 and k79_79_116) or (k79_134_46 and k79_140_86) or (k79_134_45 and k79_134_46 and k79_140_86) or (k79_134_45 and k79_134_46 and k79_79_116)

119. Methanesulfonate transport via ABC system (MSO3abc)
   ATP [cytosol] + H2O [cytosol] + Methanesulfonate [extracellular space] -> ADP [cytosol] + H+ [cytosol] + Methanesulfonate [cytosol] + Phosphate [cytosol]
   Genes: k79_45_58

120. NADH: quinone oxidoreductas, NQR-type (NADHNQR)
   4 H+ [cytosol] + Sodium [cytosol] + Nicotinamide adenine dinucleotide - reduced [cytosol] + Ubiquinone-8 [cytosol] -> 3 H+ [periplasm] + Sodium [periplasm] + Nicotinamide adenine dinucleotide [cytosol] + Ubiquinol-8 [cytosol]
   Genes: k79_55_84 and k79_55_86

121. Potassium/sodium symport system (periplasm) (NAKt2pp)
   Potassium [periplasm] + Sodium [periplasm] -> Potassium [cytosol] + Sodium [cytosol]
   Genes: k79_147_56

122. Potassium transport via uniport (facilitated diffusion) (Kt1)
   Potassium [extracellular space] <-> Potassium [cytosol]
   Genes: k79_140_95 or k79_85_3 or k79_86_53

123. Ammonium transport out via K+ antiport (NH4t4)
   Potassium [cytosol] + Ammonium [extracellular space] -> Potassium [extracellular space] + Ammonium [cytosol]
   Genes: k79_134_134

124. Sodium proton antiporter (H:NA is 2) (NAt3_2)
   2 H+ [extracellular space] + Sodium [cytosol] -> 2 H+ [cytosol] + Sodium [extracellular space]
   Genes: k79_3_2 or (k79_21_97 and k79_3_2)

125. Ammonia ireversible transport (periplasm) (NH4tpp_1)
   H+ [periplasm] + Ammonium [periplasm] -> H+ [cytosol] + Ammonium [cytosol]
   Genes: k79_134_134

126. Nickel transport via ABC system (NIabc), EC 3.6.3.24
   ATP [cytosol] + H2O [cytosol] + Nickel [extracellular space] -> ADP [cytosol] + H+ [cytosol] + Nickel [cytosol] + Phosphate [cytosol]
   Genes: k79_108_20 or k79_121_29 or (k79_108_18 and k79_131_59) or (k79_108_22 and k79_58_23)

127. OXAt_1
   Oxalate [extracellular space] <-> Oxalate [cytosol]

128. Phosphate transport via ABC system (PIabc), EC 3.6.3.27
   ATP [cytosol] + H2O [cytosol] + Phosphate [extracellular space] -> ADP [cytosol] + H+ [cytosol] + 2 Phosphate [cytosol]
   Genes: k79_69_10 or k79_69_7 or k79_69_8 or k79_69_9 or (k79_69_10 and k79_69_9) or (k79_69_10 and k79_69_8 and k79_69_9) or (k79_69_10 and k79_69_7 and k79_69_8 and k79_69_9)

129. Phosphate transport in/out via three Na+ symporter (PIt7)
   3 Sodium [extracellular space] + Phosphate [extracellular space] -> 3 Sodium [cytosol] + Phosphate [cytosol]
   Genes: k79_71_33

130. Propanoyl phosphate transport (transport mechanism unknown - evidence from biolog data) (PPAP_Et)
   Propanoyl phosphate [extracellular space] <-> Propanoyl phosphate [cytosol]

131. Diphosphate transport in via ABC system (PPIabc)
   ATP [cytosol] + H2O [cytosol] + Diphosphate [extracellular space] -> ADP [cytosol] + H+ [cytosol] + Phosphate [cytosol] + Diphosphate [cytosol]
   Genes: k79_69_10 and k79_69_7 and k79_69_8 and k79_69_9

132. Tripeptide Opp3 transport (PROHISGLUtr)
   ATP [cytosol] + H2O [cytosol] + Proline-histidine-glutamine tripeptide [extracellular space] -> ADP [cytosol] + H+ [cytosol] + Phosphate [cytosol] + Proline-histidine-glutamine tripeptide [cytosol]
   Genes: k79_131_60 and k79_131_62 and k79_131_63 and k79_58_21 and k79_58_23

133. L-proline transport via ABC system (PROabc)
   ATP [cytosol] + H2O [cytosol] + L-Proline [extracellular space] -> ADP [cytosol] + H+ [cytosol] + Phosphate [cytosol] + L-Proline [cytosol]
   Genes: k79_110_43 or k79_123_51 or k79_125_139 or k79_153_10 or k79_158_41 or k79_41_6 or k79_95_9 or (k79_121_30 and k79_147_47)

134. Putrescine transport via ABC system (PTRCabc), EC 3.6.3.31
   ATP [cytosol] + H2O [cytosol] + Putrescine [extracellular space] -> ADP [cytosol] + H+ [cytosol] + Phosphate [cytosol] + Putrescine [cytosol]
   Genes: k79_162_29 or k79_93_31 or (k79_162_28 and k79_162_29) or (k79_162_26 and k79_162_27 and k79_162_28 and k79_162_29)

135. Riboflavin transport in via proton symport (RIBFLVt2)
   H+ [extracellular space] + Riboflavin C17H20N4O6 [extracellular space] -> H+ [cytosol] + Riboflavin C17H20N4O6 [cytosol]
   Genes: k79_58_4 and k79_58_5 and k79_58_6

136. L-Rhamnose transport (transport mechanism unknown - evidence from biolog data) (RMN_Et)
   L-Rhamnose [extracellular space] <-> L-Rhamnose [cytosol]

137. L-rhamnose transport (ATP-dependent) (RMNabc)
   ATP [cytosol] + H2O [cytosol] + L-Rhamnose [extracellular space] -> ADP [cytosol] + H+ [cytosol] + Phosphate [cytosol] + L-Rhamnose [cytosol]
   Genes: k79_108_18 and k79_108_19 and k79_58_23

138. Salicin transport via PEP:Pyr PTS (SALCpts)
   Phosphoenolpyruvate [cytosol] + Salicin [extracellular space] -> Pyruvate [cytosol] + Salicin 6-phosphate [cytosol]
   Genes: (k79_108_73 and k79_108_74) or (k79_108_73 and k79_108_75) or (k79_103_104 and k79_108_73 and k79_108_74)

139. Tripeptide transport (SERGLUGLNtr)
   ATP [cytosol] + H2O [cytosol] + Serine-glutamine-glycine tripeptide [extracellular space] -> ADP [cytosol] + H+ [cytosol] + Phosphate [cytosol] + Serine-glutamine-glycine tripeptide [cytosol]
   Genes: k79_131_60 and k79_131_62 and k79_131_63 and k79_58_21 and k79_58_23

140. L-serine transport via ABC system (periplasm) (SERabcpp)
   ATP [cytosol] + H2O [cytosol] + L-Serine [periplasm] -> ADP [cytosol] + H+ [cytosol] + Phosphate [cytosol] + L-Serine [cytosol]
   Genes: k79_110_56

141. Siderophore Mediated Iron Acquisition: Staphyloferrin A transport via ABC (SMIA1abc)
   ATP [cytosol] + H2O [cytosol] + Iron bound extracellular staphyloferrin B [extracellular space] -> ADP [cytosol] + Fe2+ [cytosol] + H+ [cytosol] + Phosphate [cytosol] + Staphyloferrin B [cytosol]
   Genes: k79_103_88 and k79_103_90 and k79_103_91

142. STFRNBt
   Staphyloferrin B [cytosol] -> Staphyloferrin B [extracellular space]

143. Siderophore Mediated Iron Acquisition: Staphyloferrin B transport via ABC (SMIA2abc)
   ATP [cytosol] + H2O [cytosol] + Iron bound extracellular staphyloferrin A [extracellular space] -> ADP [cytosol] + Fe2+ [cytosol] + H+ [cytosol] + Phosphate [cytosol] + Staphyloferrin A [cytosol]
   Genes: k79_103_89 and k79_103_90 and k79_103_91

144. Siderophore Mediated Iron Acquisition: Staphyloferrin A export (SMIA1Eabc)
   ATP [cytosol] + H2O [cytosol] + Staphyloferrin A [cytosol] -> ADP [cytosol] + H+ [cytosol] + Phosphate [cytosol] + Staphyloferrin A [extracellular space]
   Genes: k79_103_88 and k79_103_90 and k79_103_91

145. Sulfate transport in via proton symport (SO4t2)
   H+ [extracellular space] + Sulfate [extracellular space] -> H+ [cytosol] + Sulfate [cytosol]
   Genes: k79_110_54

146. Spermidine transport via ABC system (SPMDabc), EC 3.6.3.31
   ATP [cytosol] + H2O [cytosol] + Spermidine [extracellular space] -> ADP [cytosol] + H+ [cytosol] + Phosphate [cytosol] + Spermidine [cytosol]
   Genes: k79_162_27 or k79_162_29 or (k79_162_28 and k79_162_29) or (k79_162_26 and k79_162_27 and k79_162_28 and k79_162_29)

147. Sucrose ABC transporter (periplasm) (SUCRabcpp_syn)
   ATP [cytosol] + H2O [cytosol] + Sucrose [periplasm] -> ADP [cytosol] + H+ [cytosol] + Phosphate [cytosol] + Sucrose [cytosol]
   Genes: k79_163_12 and k79_41_3 and k79_7_12

148. Sucrose transport via PEP:Pyr PTS (SUCpts)
   Phosphoenolpyruvate [cytosol] + Sucrose [extracellular space] -> Pyruvate [cytosol] + Sucrose 6-phosphate [cytosol]
   Genes: k79_130_16 or (k79_108_73 and k79_108_74) or (k79_108_73 and k79_108_74 and k79_108_75) or (k79_108_73 and k79_108_74 and k79_121_46) or (k79_108_73 and k79_108_74 and k79_130_16)

149. Sulfate transport via ABC system (SULabc), EC 3.6.3.25
   ATP [cytosol] + H2O [cytosol] + Sulfate [extracellular space] -> ADP [cytosol] + H+ [cytosol] + Phosphate [cytosol] + Sulfate [cytosol]
   Genes: k79_125_157 or k79_134_45 or k79_134_46 or k79_140_86 or k79_158_41 or k79_45_58 or (k79_134_45 and k79_134_46) or (k79_134_45 and k79_140_86) or (k79_134_46 and k79_140_86) or (k79_7_11 and k79_82_24) or (k79_134_45 and k79_134_46 and k79_140_86)

150. Sulfur diffusion (St)
   Sulfur [extracellular space] <-> Sulfur [cytosol]
   Genes: none (spontaneous)

151. Taurine transport via ABC system (TAURabc), EC 3.6.3.36
   ATP [cytosol] + H2O [cytosol] + Taurine [extracellular space] -> ADP [cytosol] + H+ [cytosol] + Phosphate [cytosol] + Taurine [cytosol]
   Genes: k79_158_41 or k79_45_58 or k79_73_19 or k79_73_20 or (k79_158_41 and k79_73_20)

152. Thymidine transport in via proton symport (THMDt2)
   H+ [extracellular space] + Thymidine [extracellular space] -> H+ [cytosol] + Thymidine [cytosol]
   Genes: k79_125_162

153. Thiamine transport via ABC system (THMabc)
   ATP [cytosol] + H2O [cytosol] + Thiamin [extracellular space] -> ADP [cytosol] + H+ [cytosol] + Phosphate [cytosol] + Thiamin [cytosol]
   Genes: k79_162_20 or (k79_162_19 and k79_162_20)

154. Trehalose  transport via ABC system (TREabc)
   ATP [cytosol] + H2O [cytosol] + Trehalose [extracellular space] -> ADP [cytosol] + H+ [cytosol] + Phosphate [cytosol] + Trehalose [cytosol]
   Genes: k79_99_3 or (k79_130_27 and k79_41_3)

155. Trehalose transport via PEP:Pyr PTS (TREpts), EC 2.7.1.69
   Phosphoenolpyruvate [cytosol] + Trehalose [extracellular space] -> Pyruvate [cytosol] + Alpha,alpha'-Trehalose 6-phosphate [cytosol]
   Genes: (k79_108_76 and k79_125_200) or (k79_103_104 and k79_108_73 and k79_108_74) or (k79_108_73 and k79_108_74 and k79_130_16)

156. Thiosulfate transport via ABC system (TSULabc), EC 3.6.3.25
   ATP [cytosol] + H2O [cytosol] + Thiosulfate [extracellular space] -> ADP [cytosol] + H+ [cytosol] + Phosphate [cytosol] + Thiosulfate [cytosol]
   Genes: k79_134_45 or k79_134_46 or k79_140_86 or k79_158_41 or (k79_134_45 and k79_134_46) or (k79_134_45 and k79_140_86) or (k79_134_46 and k79_140_86) or (k79_134_45 and k79_134_46 and k79_140_86)

157. Urate permease (URATEt_1)
   H+ [extracellular space] + Urate [extracellular space] -> H+ [cytosol] + Urate [cytosol]
   Genes: k79_123_7

158. Uracil transport in via proton symport (URAt2)
   H+ [extracellular space] + Uracil [extracellular space] -> H+ [cytosol] + Uracil [cytosol]
   Genes: k79_123_7 or k79_45_24

159. L-valine transport via ABC system (VALabc)
   ATP [cytosol] + H2O [cytosol] + L-Valine [extracellular space] -> ADP [cytosol] + H+ [cytosol] + Phosphate [cytosol] + L-Valine [cytosol]
   Genes: k79_125_139 or k79_153_10 or k79_41_6 or k79_95_9 or (k79_121_18 and k79_73_26)

160. L valine reversible transport via proton symport (VALt2r)
   H+ [extracellular space] + L-Valine [extracellular space] -> H+ [cytosol] + L-Valine [cytosol]
   Genes: k79_125_192

161. Xanthine transport in via proton symport (XANt2)
   H+ [extracellular space] + Xanthine [extracellular space] -> H+ [cytosol] + Xanthine [cytosol]
   Genes: k79_123_7

162. Xylotriose ABC transport (XYL3abc)
   ATP [cytosol] + H2O [cytosol] + Xylotriose [extracellular space] -> ADP [cytosol] + H+ [cytosol] + Phosphate [cytosol] + Xylotriose [cytosol]
   Genes: k79_21_34 and k79_58_23

163. Oligo-xylan ABC transport (XYLANabc)
   ATP [cytosol] + H2O [cytosol] + Xylan (4 backbone units, 1 glcur side chain) [extracellular space] -> ADP [cytosol] + H+ [cytosol] + Phosphate [cytosol] + Xylan (4 backbone units, 1 glcur side chain) [cytosol]
   Genes: (k79_21_34 and k79_58_23) or (k79_108_18 and k79_108_19 and k79_108_20 and k79_108_21)

164. Xylobiose ABC transport (XYLBabc)
   ATP [cytosol] + H2O [cytosol] + Xylobiose [extracellular space] -> ADP [cytosol] + H+ [cytosol] + Phosphate [cytosol] + Xylobiose [cytosol]
   Genes: k79_21_34 and k79_58_23

165. D-xylose transport via ABC system (XYLabc)
   ATP [cytosol] + H2O [cytosol] + D-Xylose [extracellular space] -> ADP [cytosol] + H+ [cytosol] + Phosphate [cytosol] + D-Xylose [cytosol]
   Genes: k79_10_28 or (k79_21_34 and k79_58_23) or (k79_108_18 and k79_108_19 and k79_108_20 and k79_108_21)

166. D-xylose transport in via proton symport (XYLt2)
   H+ [extracellular space] + D-Xylose [extracellular space] -> H+ [cytosol] + D-Xylose [cytosol]
   Genes: k79_158_44

167. Zinc transport via ABC system (ZNabc), EC 3.6.3.5
   ATP [cytosol] + H2O [cytosol] + Zinc [extracellular space] -> ADP [cytosol] + H+ [cytosol] + Phosphate [cytosol] + Zinc [cytosol]
   Genes: k79_108_20 or k79_118_19 or k79_134_129 or k79_147_47 or (k79_147_43 and k79_147_47) or (k79_147_43 and k79_147_70) or (k79_147_46 and k79_147_47) or (k79_147_47 and k79_147_48)

168. Facilitated diffusion (r0963)
   Folate [extracellular space] -> Folate [cytosol]
   Genes: k79_58_4 and k79_58_5 and k79_58_6

169. Acetoin transport via ABC system (ACTNabc)
   R Acetoin [extracellular space] + ATP [cytosol] + H2O [cytosol] -> R Acetoin [cytosol] + ADP [cytosol] + H+ [cytosol] + Phosphate [cytosol]
   Genes: k79_125_186 or (k79_71_22 and k79_71_23 and k79_73_26)

170. Acetoin efflux  via ABC system (ACTNabc1)
   R Acetoin [cytosol] + ATP [cytosol] + H2O [cytosol] -> R Acetoin [extracellular space] + ADP [cytosol] + H+ [cytosol] + Phosphate [cytosol]
   Genes: k79_71_22 and k79_71_23 and k79_73_26

171. Choline transport via ABC system (CHLabc)
   ATP [cytosol] + Choline [extracellular space] + H2O [cytosol] -> ADP [cytosol] + Choline [cytosol] + H+ [cytosol] + Phosphate [cytosol]
   Genes: k79_158_41 or k79_45_58 or k79_71_26 or (k79_147_47 and k79_45_58)

172. T00114b (CHLabc_rev)
   ATP [cytosol] + Choline [cytosol] + H2O [cytosol] -> ADP [cytosol] + Choline [extracellular space] + H+ [cytosol] + Phosphate [cytosol]

173. Cobalt (Co+2) transport via diffusion (extracellular to cytoplasm) (COBALTt5)
   Co2+ [cytosol] <-> Co2+ [extracellular space]
   Genes: k79_125_148 or k79_134_79 or k79_55_62

174. Cobalt transport via ABC system (COabc)
   ATP [cytosol] + Co2+ [extracellular space] + H2O [cytosol] -> ADP [cytosol] + Co2+ [cytosol] + H+ [cytosol] + Phosphate [cytosol]
   Genes: k79_108_20 or k79_162_20 or k79_58_4 or k79_58_5 or (k79_58_4 and k79_58_5 and k79_58_6)

175. Copper transport via ABC system (Cuabc), EC 3.6.3.4
   ATP [cytosol] + Copper [extracellular space] + H2O [cytosol] -> ADP [cytosol] + Copper [cytosol] + H+ [cytosol] + Phosphate [cytosol]
   Genes: k79_118_3

176. Copper export via ATPase (Cut1), EC 3.6.3.4
   ATP [cytosol] + Copper [cytosol] + H2O [cytosol] -> ADP [cytosol] + Copper [extracellular space] + H+ [cytosol] + Phosphate [cytosol]
   Genes: k79_118_3

177. D-methionine transport via ABC system (METDabc)
   ATP [cytosol] + H2O [cytosol] + D-Methionine [extracellular space] -> ADP [cytosol] + H+ [cytosol] + D-Methionine [cytosol] + Phosphate [cytosol]
   Genes: (k79_110_44 and k79_121_29) or (k79_110_43 and k79_110_44 and k79_110_45) or (k79_110_45 and k79_121_29 and k79_121_30) or (k79_121_29 and k79_121_30 and k79_121_31) or (k79_153_10 and k79_153_11 and k79_95_9)

178. Methionine antiporter (METte)
   H+ [extracellular space] + D-Methionine [cytosol] -> H+ [cytosol] + D-Methionine [extracellular space]
   Genes: k79_162_17

179. Magnesium transport via ABC system (MG2abc), EC 3.6.3.2
   ATP [cytosol] + H2O [cytosol] + Magnesium [extracellular space] -> ADP [cytosol] + H+ [cytosol] + Magnesium [cytosol] + Phosphate [cytosol]
   Genes: k79_55_62

180. Magnesium transport in/out via permease (no H+) (MGt5)
   Magnesium [cytosol] <-> Magnesium [extracellular space]
   Genes: k79_103_70 or k79_125_112 or k79_125_148 or k79_134_79 or k79_55_62

181. D-ribose transport via ABC system (RIBabc), EC 3.6.3.17
   ATP [cytosol] + H2O [cytosol] + D-Ribose [extracellular space] -> ADP [cytosol] + H+ [cytosol] + Phosphate [cytosol] + D-Ribose [cytosol]
   Genes: k79_10_28 or k79_110_56 or (k79_130_26 and k79_158_45) or (k79_130_27 and k79_41_3) or (k79_130_25 and k79_130_26 and k79_130_27 and k79_41_3)

182. D ribose transport out via ABC system (RIBabc1)
   ATP [cytosol] + H2O [cytosol] + D-Ribose [cytosol] -> ADP [cytosol] + H+ [cytosol] + Phosphate [cytosol] + D-Ribose [extracellular space]
   Genes: k79_10_28